A KEGG organism pathway
Organism: Listeria monocytogenes L99 (serotype 4a) (Prokaryotes > Bacteria > Bacilli > Listeria)
Projected from a reference pathway through KEGG orthologs, so not all of it need apply to this organism.

## Reactions
* Hydrogen sulfide => L-Cysteine. O-Acetyl-L-serine + Hydrogen sulfide <=> L-Cysteine + Acetate (R00897, EC 2.5.1.47). Catalysed by cysteine synthase: cysK (lmo4a_0239).

The pathway described above: Sulfur cycle - Listeria monocytogenes L99 (serotype 4a)
KEGG pathway lml01320
Class: Pathway map

## Modules complete in this genome
* Cysteine biosynthesis, serine => cysteine (M00021)
